One subsystem of AGORA 1.03 Providencia stuartii ATCC 25827, a genome-scale metabolic model of Providencia stuartii ATCC 25827: 5 reactions and 3 genes.

reaction | equation | compartment | EC | gene rule | PMID
Propanoate:CoA ligase (AMP-forming) irreversible | ATP + H+ + propionate => Propinol adenylate + Diphosphate | cytosol | - | 471874.6.peg.259 | -
Propinol Adenylate:Coa Ligase (AMP-Forming) Ec:6.2.1.17 Ec:6.2.1.1 | Propinol adenylate + CoA <=> AMP + H+ + Propanoyl-CoA | cytosol | - | 471874.6.peg.259 | -
ATP:(R)-Glycerate 3-Phosphotransferase Ec:2.7.1.31 | ATP + D-glycerate => 3-Phospho-D-glycerate + ADP + H+ | cytosol | - | 471874.6.peg.3727 | -
Isocitrate:NADP+ Oxidoreductase (Decarboxylating) Ec:1.1.1.42 | Isocitrate + NADP+ <=> oxalatosuccinate(3-) + H+ + NADPH | cytosol | 1.1.1.42 | 471874.6.peg.2069 | -
Oxalosuccinate:NADP+ Oxidoreductase (Decarboxylating) Ec:1.1.1.42 | oxalatosuccinate(3-) + H+ => 2-Oxoglutarate + CO2 | cytosol | 1.1.1.42 | 471874.6.peg.2069 | -

Subsystem: Unassigned